One subsystem of Shewanella_baltica_S32_bc27__testmultiplegenomes_RAST_fbamodel_SEED_model (TheMEMOLab/SalmonMicrobialGenomeAtlas_SMGA), a genome-scale metabolic model of Shewanella baltica: 11 reactions and 8 genes.
The model file names no subsystems; reactions are grouped by the subsystem or pathway that their identifiers have in BiGG, VMH, KEGG or MetaCyc, so a group may be only a fragment of its pathway.

1. rxn03012, EC 3.5.99.-
   L-2-Amino-6-oxopimelate -> H2O + H+ + tetrahydrodipicolinate  (cytosol_0)
   Genes: unknown gene

2. Succinyl CoA 2 3 4 5 tetrahydropyridine 2 6 dicarboxylate N succinyltransferase, EC 2.3.1.117
   H2O + Succinyl-CoA + tetrahydrodipicolinate -> CoA + N-Succinyl-L-2-amino-6-oxopimelate  (cytosol_0)
   Genes: Shewanella_baltica_S32_bc27__testmultiplegenomes.RAST.CDS.1468

3. 2,3,4,5-Tetrahydrodipicolinate:NADP+ oxidoreductase, EC 1.3.1.26
   NADP + tetrahydrodipicolinate <-> NADPH + H+ + Dihydrodipicolinate  (cytosol_0)
   Genes: Shewanella_baltica_S32_bc27__testmultiplegenomes.RAST.CDS.3497

4. 2,3,4,5-tetrahydrodipicolinate:NADP+ 4-oxidoreductase
   H2O + NADP + tetrahydrodipicolinate <-> NADPH + H+ + (2S,4S)-4-Hydroxy-2,3,4,5-tetrahydrodipicolinate  (cytosol_0)
   Genes: Shewanella_baltica_S32_bc27__testmultiplegenomes.RAST.CDS.3497

5. L-aspartate-4-semialdehyde hydro-lyase [adding pyruvate and cyclizing; (2S,4S)-4-hydroxy-2,3,4,5-tetrahydrodipicolinate-forming], EC 4.3.3.7
   Pyruvate + L-Aspartate4-semialdehyde <-> H2O + H+ + (2S,4S)-4-Hydroxy-2,3,4,5-tetrahydrodipicolinate  (cytosol_0)
   Genes: Shewanella_baltica_S32_bc27__testmultiplegenomes.RAST.CDS.2658

6. 2,3,4,5-tetrahydrodipicolinate:NAD+ 4-oxidoreductase, EC 1.17.1.8
   H2O + NAD + tetrahydrodipicolinate <-> NADH + H+ + (2S,4S)-4-Hydroxy-2,3,4,5-tetrahydrodipicolinate  (cytosol_0)
   Genes: Shewanella_baltica_S32_bc27__testmultiplegenomes.RAST.CDS.3497

7. N-Succinyl-LL-2,6-diaminoheptanedioate amidohydrolase, EC 3.5.1.18
   H2O + N-Succinyl-L-2,6-diaminopimelate <-> Succinate + LL-2,6-Diaminopimelate  (cytosol_0)
   Genes: Shewanella_baltica_S32_bc27__testmultiplegenomes.RAST.CDS.2456

8. LL-2,6-Diaminoheptanedioate 2-epimerase, EC 5.1.1.7
   LL-2,6-Diaminopimelate <-> meso-2,6-Diaminopimelate  (cytosol_0)
   Genes: Shewanella_baltica_S32_bc27__testmultiplegenomes.RAST.CDS.4064

9. UDP N acetylmuramoyl L alanyl D glutamate L meso 2 6 diaminoheptanedioate gamma ligase ADP forming, EC 6.3.2.13
   ATP + meso-2,6-Diaminopimelate + UDP-N-acetylmuramoyl-L-alanyl-D-glutamate -> ADP + Phosphate + H+ + UDP-N-acetylmuramoyl-L-alanyl-D-gamma-glutamyl-meso-2-6-diaminopimelate  (cytosol_0)
   Genes: Shewanella_baltica_S32_bc27__testmultiplegenomes.RAST.CDS.423

10. UDP N acetylmuramoyl L alanyl D glutamyl meso 2 6 diaminoheptanedioate D alanyl D alanine ligaseADP forming, EC 6.3.2.10, 6.3.2.15
   ATP + Ala-Ala + UDP-N-acetylmuramoyl-L-alanyl-D-gamma-glutamyl-meso-2-6-diaminopimelate -> ADP + Phosphate + H+ + UDP-N-acetylmuramoyl-L-alanyl-D-glutamyl-6-carboxy-L-lysyl-D-alanyl- D-alanine  (cytosol_0)
   Genes: Shewanella_baltica_S32_bc27__testmultiplegenomes.RAST.CDS.424

11. meso 2 6 diaminoheptanedioate carboxy lyase L lysine forming, EC 4.1.1.20
   H+ + meso-2,6-Diaminopimelate -> CO2 + L-Lysine  (cytosol_0)
   Genes: Shewanella_baltica_S32_bc27__testmultiplegenomes.RAST.CDS.4065

Genes: Shewanella_baltica_S32_bc27__testmultiplegenomes.RAST.CDS.4064, Shewanella_baltica_S32_bc27__testmultiplegenomes.RAST.CDS.423, Shewanella_baltica_S32_bc27__testmultiplegenomes.RAST.CDS.4065, Shewanella_baltica_S32_bc27__testmultiplegenomes.RAST.CDS.424, Shewanella_baltica_S32_bc27__testmultiplegenomes.RAST.CDS.1468, Shewanella_baltica_S32_bc27__testmultiplegenomes.RAST.CDS.3497, Shewanella_baltica_S32_bc27__testmultiplegenomes.RAST.CDS.2456, Shewanella_baltica_S32_bc27__testmultiplegenomes.RAST.CDS.2658

Subsystem: Lysine biosynthesis